A KEGG organism pathway
Organism: Pseudomonas simiae PICF7 (Prokaryotes > Bacteria > other Gammaproteobacteria > Pseudomonas)
Genes are placed on KEGG's reference pathway by orthology. The organism may not use every step.
Only part of this genome's gene assignments is listed here.

Genes
  PFLUOLIPICF704090: 50S ribosomal protein L13 [K02871]
  PFLUOLIPICF711315: 50S ribosomal protein L16 [K02878]
  rplQ (PFLUOLIPICF711405): large subunit ribosomal protein L17 [K02879]
  rplT (PFLUOLIPICF718020): large subunit ribosomal protein L20 [K02887]
  rplU (PFLUOLIPICF712915): large subunit ribosomal protein L21 [K02888]
  rplX (PFLUOLIPICF711335): large subunit ribosomal protein L24 [K02895]
  PFLUOLIPICF704670: 50S ribosomal protein L25 [K02897]
  rpmA (PFLUOLIPICF712920): large subunit ribosomal protein L27 [K02899]
  rpmB (PFLUOLIPICF709025): large subunit ribosomal protein L28 [K02902]
  PFLUOLIPICF711280: 50S ribosomal protein L3 [K02906]
  rpmD (PFLUOLIPICF711370): large subunit ribosomal protein L30 [K02907]
  rpmG (PFLUOLIPICF709030): large subunit ribosomal protein L33 [K02913]
  rpmH (PFLUOLIPICF708245): large subunit ribosomal protein L34 [K02914]
  rplD (PFLUOLIPICF711285): large subunit ribosomal protein L4 [K02926]
  PFLUOLIPICF711340: 50S ribosomal protein L5 [K02931]
  rplI (PFLUOLIPICF705670): large subunit ribosomal protein L9 [K02939]
  rpsJ (PFLUOLIPICF711275): small subunit ribosomal protein S10 [K02946]
  rpsN (PFLUOLIPICF711345): small subunit ribosomal protein S14 [K02954]
  rpsP (PFLUOLIPICF713545): small subunit ribosomal protein S16 [K02959]
  PFLUOLIPICF711325: 30S ribosomal protein S17 [K02961]
  rpsR (PFLUOLIPICF705680): small subunit ribosomal protein S18 [K02963]
  rpsS (PFLUOLIPICF711300): small subunit ribosomal protein S19 [K02965]
  rpsU (PFLUOLIPICF710920): small subunit ribosomal protein S21 [K02970]

The pathway described above: Ribosome - Pseudomonas simiae PICF7
KEGG pathway pff03010
Class: Genetic Information Processing > Translation
